Carotenoid biosynthesis in Pseudomonas stutzeri (strain ATCC 17588 / DSM 5190 / CCUG 11256 / JCM 5965 / LMG 11199 / NCIMB 11358 / Stanier 221)
Subsystem of Path2Models BMID000000140218, a genome-scale metabolic model of Pseudomonas stutzeri (strain ATCC 17588 / DSM 5190 / CCUG 11256 / JCM 5965 / LMG 11199 / NCIMB 11358 / Stanier 221). It holds 22 reactions and 4 genes.
The model assigns no subsystems; reactions are grouped by the KEGG pathway of their KEGG reaction, so a group may be only a fragment of its pathway. Arrows are two-way because the pipeline did not curate directions.

- H2O + lutein + NAD(+) ⇌ H(+) + NADH(2-) + alpha-cryptoxanthin + dioxygen in the intracellular. alpha-cryptoxanthin,NADH:oxygen 3-oxidoreductase (EC 1.14.13.129), encoded by PSTAB_3822.
- H2O + 3'-hydroxyechinenone + NAD(+) ⇌ H(+) + NADH(2-) + echinenone + dioxygen in the intracellular. echinenone,NADH:oxygen 3'-oxidoreductase (EC 1.14.13.129), encoded by PSTAB_3822.
- H2O + 3-hydroxyechinenone + NAD(+) ⇌ H(+) + NADH(2-) + echinenone + dioxygen in the intracellular. echinenone,NADH:oxygen 3-oxidoreductase (EC 1.14.13.129), encoded by PSTAB_3822.
- H2O + adonirubin + NAD(+) ⇌ H(+) + NADH(2-) + canthaxanthin + dioxygen in the intracellular. canthaxanthin,NADH:oxygen 3-oxidoreductase (EC 1.14.13.129), encoded by PSTAB_3822.
- H2O + astaxanthin + NAD(+) ⇌ H(+) + NADH(2-) + adonirubin + dioxygen in the intracellular. phoenicoxanthin,NADH:oxygen 3'-oxidoreductase (EC 1.14.13.129), encoded by PSTAB_3822.
- H2O + adonixanthin + NAD(+) ⇌ H(+) + NADH(2-) + 3'-hydroxyechinenone + dioxygen in the intracellular. 3'-hydroxyechinenone,NADH:oxygen 3-oxidoreductase (EC 1.14.13.129), encoded by PSTAB_3822.
- H2O + adonixanthin + NAD(+) ⇌ H(+) + NADH(2-) + dioxygen + 3-hydroxyechinenone in the intracellular. 3-hydroxyechinenone,NADH:oxygen 3'-oxidoreductase (EC 1.14.13.129), encoded by PSTAB_3822.
- H2O + zeaxanthin + NAD(+) ⇌ H(+) + NADH(2-) + beta-cryptoxanthin + dioxygen in the intracellular. beta-cryptoxanthin,NADH:oxygen 3'-oxidoreductase (EC 1.14.13.129), encoded by PSTAB_3822.
- beta-cryptoxanthin + H2O + NAD(+) ⇌ H(+) + NADH(2-) + dioxygen + all-trans-beta-carotene in the intracellular. beta-carotene,NADH:oxygen 3-oxidoreductase (EC 1.14.13.129), encoded by PSTAB_3822.
- all-trans-beta-carotene ⇌ gamma-carotene in the intracellular. carotenoid beta-end group lyase (decyclizing) (EC 5.5.1.19), encoded by PSTAB_3825.
- lycopene ⇌ gamma-carotene in the intracellular. carotenoid beta-end group lyase (decyclizing) (EC 5.5.1.19), encoded by PSTAB_3825.
- H2O + NAD(+) + zeinoxanthin ⇌ H(+) + NADH(2-) + alpha-carotene + dioxygen in the intracellular. alpha-carotene,NADH:oxygen 3-oxidoreductase (EC 1.14.13.129), encoded by PSTAB_3822.
- delta-carotene ⇌ alpha-carotene in the intracellular. carotenoid beta-end group lyase (decyclizing) (EC 5.5.1.-, 5.5.1.19), encoded by PSTAB_3825.
- 2 H2O + lycopene + an oxidized electron acceptor ⇌ AH2 + dioxygen + neurosporene in the intracellular. Neurosporene, hydrogen-donor:oxygen oxidoreductase (EC 1.3.5.6, 1.3.99.26, 1.3.99.30, 1.3.99.31), encoded by PSTAB_3824.
- 15-cis-phytoene + an oxidized electron acceptor ⇌ all-trans-phytofluene + AH2 in the intracellular. 15-cis-phytoene:acceptor oxidoreductase (EC 1.3.99.-, 1.3.99.28, 1.3.99.29, 1.3.99.30, 1.3.99.31), encoded by PSTAB_3824.
- all-trans-zeta-carotene + AH2 ⇌ all-trans-phytofluene + an oxidized electron acceptor in the intracellular. 15-cis-phytoene:acceptor oxidoreductase (EC 1.3.5.5, 1.3.99.-, 1.3.99.28, 1.3.99.29, 1.3.99.30, 1.3.99.31), encoded by PSTAB_3824.
- 2 H2O + an oxidized electron acceptor + neurosporene ⇌ all-trans-zeta-carotene + AH2 + dioxygen in the intracellular. zeta-Carotene, hydrogen-donor:oxygen oxidoreductase (EC 1.3.5.6, 1.3.99.26, 1.3.99.28, 1.3.99.30, 1.3.99.31), encoded by PSTAB_3824.
- neurosporene ⇌ beta-zeacarotene in the intracellular. carotenoid beta-end group lyase (decyclizing) (EC 5.5.1.-, 5.5.1.19), encoded by PSTAB_3825.
- beta-zeacarotene ⇌ 7,8-Dihydro-beta-carotene in the intracellular. carotenoid beta-end group lyase (decyclizing) (EC 5.5.1.19), encoded by PSTAB_3825.
- 2 Geranylgeranyl diphosphate ⇌ diphosphate(3-) + (1R,2R,3R)-prephytoene diphosphate in the intracellular. Geranylgeranyl-diphosphate:geranylgeranyl-diphosphate geranylgeranyltransferase (EC 2.5.1.32, 2.5.1.99), encoded by PSTAB_3823.
- diphosphate(3-) + 15-cis-phytoene ⇌ (1R,2R,3R)-prephytoene diphosphate in the intracellular. prephytoene diphosphate:geranylgeranyl-diphosphate geranylgeranyltransferase (EC 2.5.1.32), encoded by PSTAB_3823.
- diphosphate(3-) + all-trans-phytoene ⇌ (1R,2R,3R)-prephytoene diphosphate in the intracellular. prephytoene diphosphate:geranylgeranyl-diphosphate geranylgeranyltransferase (EC 2.5.1.32, 2.5.1.99), encoded by PSTAB_3823.

Genes: PSTAB_3825, PSTAB_3822, PSTAB_3823, PSTAB_3824